One subsystem of AGORA2 Escherichia coli PA31, a genome-scale metabolic model of Escherichia coli PA31, version 2.01: 1129 reactions (part 6 of 6).

- SCH 57871 Glucuronide [extracellular space] ⇌ SCH 57871 Glucuronide [periplasm]. SCH 57871 Glucuronide diffusion extracellular to periplasm, no gene assigned.
- H+ [periplasm] + SCH 57871 Glucuronide [periplasm] → H+ [cytosol] + SCH 57871 Glucuronide [cytosol]. Glucuronate transport in via proton symport SCH 57871 Glucuronide, periplasmatic, no gene assigned.
- SCH 57871 [cytosol] → SCH 57871 [periplasm]. beta-glucuronidase reaction product export SCH 57871, periplasmatic, no gene assigned.
- SCH 57871 [extracellular space] ⇌ SCH 57871 [periplasm]. SCH 57871 diffusion extracellular to periplasm, no gene assigned.
- selenite [extracellular space] ⇌ selenite [periplasm]. selenite diffusion extracellular to periplasm, no gene assigned.
- selenate [extracellular space] ⇌ selenate [periplasm]. selenate diffusion extracellular to periplasm, no gene assigned.
- D-serine [extracellular space] ⇌ D-serine [periplasm]. D-serine diffusion extracellular to periplasm, no gene assigned.
- H+ [periplasm] + D-serine [periplasm] ⇌ H+ [cytosol] + D-serine [cytosol]. d_Serine transport via proton symport, periplasmatic, no gene assigned.
- L-serine [extracellular space] ⇌ L-serine [periplasm]. L-serine diffusion extracellular to periplasm, no gene assigned.
- H+ [periplasm] + L-serine [periplasm] → H+ [cytosol] + L-serine [cytosol]. Major Facilitator (Mfs) Tcdb:2.A.18.8.1, periplasmatic, no gene assigned.
- L-serine [periplasm] ⇌ L-serine [cytosol]. Major Facilitator (Mfs) Tcdb:2.A.1.44.1, periplasmatic, no gene assigned.
- Nw 1689 Acyl Glucuronide [extracellular space] ⇌ Nw 1689 Acyl Glucuronide [periplasm]. Nw 1689 Acyl Glucuronide diffusion extracellular to periplasm, no gene assigned.
- H+ [periplasm] + Nw 1689 Acyl Glucuronide [periplasm] → H+ [cytosol] + Nw 1689 Acyl Glucuronide [cytosol]. Glucuronate transport in via proton symport Nw 1689 Acyl Glucuronide, periplasmatic, no gene assigned.
- Nw 1689 (N-Dealkylated Safinamide) [cytosol] → Nw 1689 (N-Dealkylated Safinamide) [periplasm]. beta-glucuronidase reaction product export Nw 1689 (N-Dealkylated Safinamide), periplasmatic, no gene assigned.
- Nw 1689 (N-Dealkylated Safinamide) [extracellular space] ⇌ Nw 1689 (N-Dealkylated Safinamide) [periplasm]. Nw 1689 (N-Dealkylated Safinamide) diffusion extracellular to periplasm, no gene assigned.
- Sulfathiazole Glucuronide [extracellular space] ⇌ Sulfathiazole Glucuronide [periplasm]. Sulfathiazole Glucuronide diffusion extracellular to periplasm, no gene assigned.
- H+ [periplasm] + Sulfathiazole Glucuronide [periplasm] → H+ [cytosol] + Sulfathiazole Glucuronide [cytosol]. Glucuronate transport in via proton symport Sulfathiazole Glucuronide, periplasmatic, no gene assigned.
- Sulfathiazole [cytosol] → Sulfathiazole [periplasm]. beta-glucuronidase reaction product export Sulfathiazole, periplasmatic, no gene assigned.
- Sulfathiazole [extracellular space] ⇌ Sulfathiazole [periplasm]. Sulfathiazole diffusion extracellular to periplasm, no gene assigned.
- Siroheme [extracellular space] ⇌ Siroheme [periplasm]. Siroheme diffusion extracellular to periplasm, no gene assigned.
- ATP [cytosol] + H2O [cytosol] + Siroheme [periplasm] → ADP [cytosol] + H+ [cytosol] + phosphate [cytosol] + Siroheme [cytosol]. Siroheme transport via ABC system, periplasmatic, no gene assigned.
- simvastatin-acyl-glucuronide [extracellular space] ⇌ simvastatin-acyl-glucuronide [periplasm]. simvastatin-acyl-glucuronide diffusion extracellular to periplasm, no gene assigned.
- H+ [periplasm] + simvastatin-acyl-glucuronide [periplasm] → H+ [cytosol] + simvastatin-acyl-glucuronide [cytosol]. Glucuronate transport in via proton symport simvastatin-acyl-glucuronide, periplasmatic, no gene assigned.
- 2-Sulfamoylacetylphenol Glucuronide [extracellular space] ⇌ 2-Sulfamoylacetylphenol Glucuronide [periplasm]. 2-Sulfamoylacetylphenol Glucuronide diffusion extracellular to periplasm, no gene assigned.
- H+ [periplasm] + 2-Sulfamoylacetylphenol Glucuronide [periplasm] → H+ [cytosol] + 2-Sulfamoylacetylphenol Glucuronide [cytosol]. Glucuronate transport in via proton symport 2-Sulfamoylacetylphenol Glucuronide, periplasmatic, no gene assigned.
- 2-Sulfamoylacetylphenol [cytosol] → 2-Sulfamoylacetylphenol [periplasm]. beta-glucuronidase reaction product export 2-Sulfamoylacetylphenol, periplasmatic, no gene assigned.
- 2-Sulfamoylacetylphenol [extracellular space] ⇌ 2-Sulfamoylacetylphenol [periplasm]. 2-Sulfamoylacetylphenol diffusion extracellular to periplasm, no gene assigned.
- simvastatin dihydroxy acid form [cytosol] → simvastatin dihydroxy acid form [periplasm]. beta-glucuronidase reaction product export simvastatin dihydroxy acid form, periplasmatic, no gene assigned.
- simvastatin dihydroxy acid form [extracellular space] ⇌ simvastatin dihydroxy acid form [periplasm]. simvastatin dihydroxy acid form diffusion extracellular to periplasm, no gene assigned.
- SN38 glucuronide [extracellular space] ⇌ SN38 glucuronide [periplasm]. SN38 glucuronide diffusion extracellular to periplasm, no gene assigned.
- H+ [periplasm] + SN38 glucuronide [periplasm] → H+ [cytosol] + SN38 glucuronide [cytosol]. Glucuronate transport in via proton symport SN38 glucuronide, periplasmatic, no gene assigned.
- SN-38 [cytosol] → SN-38 [periplasm]. beta-glucuronidase reaction product export SN-38 (active metabolite of irinotecan), periplasmatic, no gene assigned.
- SN-38 [extracellular space] ⇌ SN-38 [periplasm]. SN-38 diffusion extracellular to periplasm, no gene assigned.
- sulfate [extracellular space] ⇌ sulfate [periplasm]. sulfate diffusion extracellular to periplasm, no gene assigned.
- H+ [periplasm] + sulfate [periplasm] ⇌ H+ [cytosol] + sulfate [cytosol]. sulfate transport in via proton symport, periplasmatic, no gene assigned.
- ATP [cytosol] + H2O [cytosol] + sulfate [periplasm] → ADP [cytosol] + H+ [cytosol] + phosphate [cytosol] + sulfate [cytosol]. sulfate transport via ABC system, periplasmatic (EC 3.6.3.25), no gene assigned.
- Spermidine [extracellular space] ⇌ Spermidine [periplasm]. Spermidine diffusion extracellular to periplasm, no gene assigned.
- ATP [cytosol] + H2O [cytosol] + Spermidine [periplasm] → ADP [cytosol] + H+ [cytosol] + phosphate [cytosol] + Spermidine [cytosol]. spermidine transport via ABC system, periplasmatic (EC 3.6.3.31), no gene assigned.
- Sulfinpyrazone Glucuronide [extracellular space] ⇌ Sulfinpyrazone Glucuronide [periplasm]. Sulfinpyrazone Glucuronide diffusion extracellular to periplasm, no gene assigned.
- H+ [periplasm] + Sulfinpyrazone Glucuronide [periplasm] → H+ [cytosol] + Sulfinpyrazone Glucuronide [cytosol]. Glucuronate transport in via proton symport Sulfinpyrazone Glucuronide, periplasmatic, no gene assigned.
- Sulfinpyrazone Sulfone Glucuronide [extracellular space] ⇌ Sulfinpyrazone Sulfone Glucuronide [periplasm]. Sulfinpyrazone Sulfone Glucuronide diffusion extracellular to periplasm, no gene assigned.
- H+ [periplasm] + Sulfinpyrazone Sulfone Glucuronide [periplasm] → H+ [cytosol] + Sulfinpyrazone Sulfone Glucuronide [cytosol]. Glucuronate transport in via proton symport Sulfinpyrazone Sulfone Glucuronide, periplasmatic, no gene assigned.
- Sulfinpyrazone Sulfone [cytosol] → Sulfinpyrazone Sulfone [periplasm]. beta-glucuronidase reaction product export Sulfinpyrazone Sulfone, periplasmatic, no gene assigned.
- Sulfinpyrazone Sulfone [extracellular space] ⇌ Sulfinpyrazone Sulfone [periplasm]. Sulfinpyrazone Sulfone diffusion extracellular to periplasm, no gene assigned.
- Sulfinpyrazone [cytosol] → Sulfinpyrazone [periplasm]. beta-glucuronidase reaction product export Sulfinpyrazone, periplasmatic, no gene assigned.
- Sulfinpyrazone [extracellular space] ⇌ Sulfinpyrazone [periplasm]. Sulfinpyrazone diffusion extracellular to periplasm, no gene assigned.
- Sitagliptin M3 (Ether Glucuronide Conjugate Of A Hydroxylated Derivative) [extracellular space] ⇌ Sitagliptin M3 (Ether Glucuronide Conjugate Of A Hydroxylated Derivative) [periplasm]. Sitagliptin M3 (Ether Glucuronide Conjugate Of A Hydroxylated Derivative) diffusion extracellular to periplasm, no gene assigned.
- H+ [periplasm] + Sitagliptin M3 (Ether Glucuronide Conjugate Of A Hydroxylated Derivative) [periplasm] → H+ [cytosol] + Sitagliptin M3 (Ether Glucuronide Conjugate Of A Hydroxylated Derivative) [cytosol]. Glucuronate transport in via proton symport Sitagliptin M3 (Ether Glucuronide Conjugate Of A Hydroxylated Derivative), periplasm... <Preview truncated at 128 characters>, no gene assigned.
- Sitagliptin M4 (N-Carbomyl Glucuronide Conjugate) [extracellular space] ⇌ Sitagliptin M4 (N-Carbomyl Glucuronide Conjugate) [periplasm]. Sitagliptin M4 (N-Carbomyl Glucuronide Conjugate) diffusion extracellular to periplasm, no gene assigned.
- H+ [periplasm] + Sitagliptin M4 (N-Carbomyl Glucuronide Conjugate) [periplasm] → H+ [cytosol] + Sitagliptin M4 (N-Carbomyl Glucuronide Conjugate) [cytosol]. Glucuronate transport in via proton symport Sitagliptin M4 (N-Carbomyl Glucuronide Conjugate), periplasmatic, no gene assigned.
- Sitagliptin [cytosol] → Sitagliptin [periplasm]. beta-glucuronidase reaction product export Sitagliptin, periplasmatic, no gene assigned.
- Sitagliptin [extracellular space] ⇌ Sitagliptin [periplasm]. Sitagliptin diffusion extracellular to periplasm, no gene assigned.
- Sucrose [extracellular space] ⇌ Sucrose [periplasm]. Sucrose diffusion extracellular to periplasm, no gene assigned.
- Phosphoenolpyruvate [cytosol] + Sucrose [periplasm] → Pyruvate [cytosol] + Sucrose 6-phosphate [cytosol]. sucrose transport via PEP:Pyr PTS, periplasmatic, no gene assigned.
- sulfoacetate [extracellular space] ⇌ sulfoacetate [periplasm]. sulfoacetate diffusion extracellular to periplasm, no gene assigned.
- ATP [cytosol] + H2O [cytosol] + sulfoacetate [periplasm] → ADP [cytosol] + H+ [cytosol] + phosphate [cytosol] + sulfoacetate [cytosol]. sulfoacetate transport via ABC system, periplasmatic, no gene assigned.
- S-4-Hydroxywarfarin Glucuronate [extracellular space] ⇌ S-4-Hydroxywarfarin Glucuronate [periplasm]. S-4-Hydroxywarfarin Glucuronate diffusion extracellular to periplasm, no gene assigned.
- S-4-Hydroxywarfarin Glucuronate [periplasm] + H+ [periplasm] → S-4-Hydroxywarfarin Glucuronate [cytosol] + H+ [cytosol]. Glucuronate transport in via proton symport S-4-Hydroxywarfarin Glucuronate, periplasmatic, no gene assigned.
- S-4-Hydroxywarfarin [cytosol] → S-4-Hydroxywarfarin [periplasm]. beta-glucuronidase reaction product export S-4-Hydroxywarfarin, periplasmatic, no gene assigned.
- S-4-Hydroxywarfarin [extracellular space] ⇌ S-4-Hydroxywarfarin [periplasm]. S-4-Hydroxywarfarin diffusion extracellular to periplasm, no gene assigned.
- S-6-Hydroxywarfarin Glucuronate [extracellular space] ⇌ S-6-Hydroxywarfarin Glucuronate [periplasm]. S-6-Hydroxywarfarin Glucuronate diffusion extracellular to periplasm, no gene assigned.
- S-6-Hydroxywarfarin Glucuronate [periplasm] + H+ [periplasm] → S-6-Hydroxywarfarin Glucuronate [cytosol] + H+ [cytosol]. Glucuronate transport in via proton symport S-6-Hydroxywarfarin Glucuronate, periplasmatic, no gene assigned.
- S-6-Hydroxywarfarin [cytosol] → S-6-Hydroxywarfarin [periplasm]. beta-glucuronidase reaction product export S-6-Hydroxywarfarin, periplasmatic, no gene assigned.
- S-6-Hydroxywarfarin [extracellular space] ⇌ S-6-Hydroxywarfarin [periplasm]. S-6-Hydroxywarfarin diffusion extracellular to periplasm, no gene assigned.
- D-Tagaturonate [extracellular space] ⇌ D-Tagaturonate [periplasm]. D-Tagaturonate diffusion extracellular to periplasm, no gene assigned.
- ATP [cytosol] + H2O [cytosol] + D-Tagaturonate [periplasm] → ADP [cytosol] + H+ [cytosol] + phosphate [cytosol] + D-Tagaturonate [cytosol]. D-Tagaturonate transport via ABC system, periplasmatic, no gene assigned.
- N-(2-Methyl-3-Chlorophenyl)-Anthranilic Acid [extracellular space] ⇌ N-(2-Methyl-3-Chlorophenyl)-Anthranilic Acid [periplasm]. N-(2-Methyl-3-Chlorophenyl)-Anthranilic Acid diffusion extracellular to periplasm, no gene assigned.
- H+ [periplasm] + N-(2-Methyl-3-Chlorophenyl)-Anthranilic Acid [periplasm] → H+ [cytosol] + N-(2-Methyl-3-Chlorophenyl)-Anthranilic Acid [cytosol]. Glucuronate transport in via proton symport N-(2-Methyl-3-Chlorophenyl)-Anthranilic Acid, periplasmatic, no gene assigned.
- Taurine [extracellular space] ⇌ Taurine [periplasm]. Taurine diffusion extracellular to periplasm, no gene assigned.
- ATP [cytosol] + H2O [cytosol] + Taurine [periplasm] → ADP [cytosol] + H+ [cytosol] + phosphate [cytosol] + Taurine [cytosol]. taurine transport via ABC system, periplasmatic (EC 3.6.3.36), no gene assigned.
- Troglitazone Glucuronide [extracellular space] ⇌ Troglitazone Glucuronide [periplasm]. Troglitazone Glucuronide diffusion extracellular to periplasm, no gene assigned.
- H+ [periplasm] + Troglitazone Glucuronide [periplasm] → H+ [cytosol] + Troglitazone Glucuronide [cytosol]. Glucuronate transport in via proton symport Troglitazone Glucuronide, periplasmatic, no gene assigned.
- Troglitazone [cytosol] → Troglitazone [periplasm]. beta-glucuronidase reaction product export Troglitazone, periplasmatic, no gene assigned.
- Troglitazone [extracellular space] ⇌ Troglitazone [periplasm]. Troglitazone diffusion extracellular to periplasm, no gene assigned.
- 5,6,7,8-Tetrahydrofolate [cytosol] → 5,6,7,8-Tetrahydrofolate [periplasm]. Tetrahydrofolate secretion, periplasmatic, no gene assigned.
- 5,6,7,8-Tetrahydrofolate [extracellular space] ⇌ 5,6,7,8-Tetrahydrofolate [periplasm]. 5,6,7,8-Tetrahydrofolate diffusion extracellular to periplasm, no gene assigned.
- Thiamin [extracellular space] ⇌ Thiamin [periplasm]. Thiamin diffusion extracellular to periplasm, no gene assigned.
- ATP [cytosol] + H2O [cytosol] + Thiamin [periplasm] → ADP [cytosol] + H+ [cytosol] + phosphate [cytosol] + Thiamin [cytosol]. thiamine transport via ABC system, periplasmatic, no gene assigned.
- Thiamin [cytosol] → Thiamin [periplasm]. Thiamine export via diffusion, periplasmatic, no gene assigned.
- L-threonine [extracellular space] ⇌ L-threonine [periplasm]. L-threonine diffusion extracellular to periplasm, no gene assigned.
- H+ [periplasm] + L-threonine [periplasm] ⇌ H+ [cytosol] + L-threonine [cytosol]. L-threonine reversible transport via proton symport, periplasmatic, no gene assigned.
- thiomethyl-sulphoxide-conjugate-acetaminophen [cytosol] → thiomethyl-sulphoxide-conjugate-acetaminophen [periplasm]. beta-glucuronidase reaction product export thiomethyl-sulphoxide-conjugate-acetaminophen, periplasmatic, no gene assigned.
- thiomethyl-sulphoxide-conjugate-acetaminophen [extracellular space] ⇌ thiomethyl-sulphoxide-conjugate-acetaminophen [periplasm]. thiomethyl-sulphoxide-conjugate-acetaminophen diffusion extracellular to periplasm, no gene assigned.
- Thymidine [extracellular space] ⇌ Thymidine [periplasm]. Thymidine diffusion extracellular to periplasm, no gene assigned.
- H+ [periplasm] + Thymidine [periplasm] ⇌ H+ [cytosol] + Thymidine [cytosol]. Thymidine Transport in via Proton Symport Reversible, periplasmatic, no gene assigned.
- Sodium [periplasm] + Thymidine [periplasm] → Sodium [cytosol] + Thymidine [cytosol]. Thymidine Transport in via Sodium Symport, periplasmatic, no gene assigned.
- Tolfenamic Acid 1A [cytosol] → Tolfenamic Acid 1A [periplasm]. beta-glucuronidase reaction product export Tolfenamic Acid 1A, periplasmatic, no gene assigned.
- Tolfenamic Acid 1A [extracellular space] ⇌ Tolfenamic Acid 1A [periplasm]. Tolfenamic Acid 1A diffusion extracellular to periplasm, no gene assigned.
- Tolfenamic Acid 1B [cytosol] → Tolfenamic Acid 1B [periplasm]. beta-glucuronidase reaction product export Tolfenamic Acid 1B, periplasmatic, no gene assigned.
- Tolfenamic Acid 1B [extracellular space] ⇌ Tolfenamic Acid 1B [periplasm]. Tolfenamic Acid 1B diffusion extracellular to periplasm, no gene assigned.
- Tolfenamic Acid 1X [cytosol] → Tolfenamic Acid 1X [periplasm]. beta-glucuronidase reaction product export Tolfenamic Acid 1X, periplasmatic, no gene assigned.
- Tolfenamic Acid 1X [extracellular space] ⇌ Tolfenamic Acid 1X [periplasm]. Tolfenamic Acid 1X diffusion extracellular to periplasm, no gene assigned.
- Tolfenamic Acid 2A [cytosol] → Tolfenamic Acid 2A [periplasm]. beta-glucuronidase reaction product export Tolfenamic Acid 2A, periplasmatic, no gene assigned.
- Tolfenamic Acid 2A [extracellular space] ⇌ Tolfenamic Acid 2A [periplasm]. Tolfenamic Acid 2A diffusion extracellular to periplasm, no gene assigned.
- Tolfenamic Acid 2 [cytosol] → Tolfenamic Acid 2 [periplasm]. beta-glucuronidase reaction product export Tolfenamic Acid 2, periplasmatic, no gene assigned.
- Tolfenamic Acid 2 [extracellular space] ⇌ Tolfenamic Acid 2 [periplasm]. Tolfenamic Acid 2 diffusion extracellular to periplasm, no gene assigned.
- Tolfenamic Acid 3 [cytosol] → Tolfenamic Acid 3 [periplasm]. beta-glucuronidase reaction product export Tolfenamic Acid 3, periplasmatic, no gene assigned.
- Tolfenamic Acid 3 [extracellular space] ⇌ Tolfenamic Acid 3 [periplasm]. Tolfenamic Acid 3 diffusion extracellular to periplasm, no gene assigned.
- Tolfenamic Acid 4 [cytosol] → Tolfenamic Acid 4 [periplasm]. beta-glucuronidase reaction product export Tolfenamic Acid 4, periplasmatic, no gene assigned.
- Tolfenamic Acid 4 [extracellular space] ⇌ Tolfenamic Acid 4 [periplasm]. Tolfenamic Acid 4 diffusion extracellular to periplasm, no gene assigned.
- N-(2-Hydroxymethyl-3-Chlorophenyl)-Anthranilic Acid [extracellular space] ⇌ N-(2-Hydroxymethyl-3-Chlorophenyl)-Anthranilic Acid [periplasm]. N-(2-Hydroxymethyl-3-Chlorophenyl)-Anthranilic Acid  diffusion extracellular to periplasm, no gene assigned.
- H+ [periplasm] + N-(2-Hydroxymethyl-3-Chlorophenyl)-Anthranilic Acid [periplasm] → H+ [cytosol] + N-(2-Hydroxymethyl-3-Chlorophenyl)-Anthranilic Acid [cytosol]. Glucuronate transport in via proton symport N-(2-Hydroxymethyl-3-Chlorophenyl)-Anthranilic Acid, periplasmatic, no gene assigned.
- N-(2-Hydroxymethyl-3-Chloro-4-Hydroxyphenyl)-Anthranilic Acid [extracellular space] ⇌ N-(2-Hydroxymethyl-3-Chloro-4-Hydroxyphenyl)-Anthranilic Acid [periplasm]. N-(2-Hydroxymethyl-3-Chloro-4-Hydroxyphenyl)-Anthranilic Acid  diffusion extracellular to periplasm, no gene assigned.
- H+ [periplasm] + N-(2-Hydroxymethyl-3-Chloro-4-Hydroxyphenyl)-Anthranilic Acid [periplasm] → H+ [cytosol] + N-(2-Hydroxymethyl-3-Chloro-4-Hydroxyphenyl)-Anthranilic Acid [cytosol]. Glucuronate transport in via proton symport N-(2-Hydroxymethyl-3-Chloro-4-Hydroxyphenyl)-Anthranilic Acid, periplasmatic, no gene assigned.
- N-(2-Formyl-3-Chlorophenyl) Anthranilic Acid [extracellular space] ⇌ N-(2-Formyl-3-Chlorophenyl) Anthranilic Acid [periplasm]. N-(2-Formyl-3-Chlorophenyl) Anthranilic Acid  diffusion extracellular to periplasm, no gene assigned.
- H+ [periplasm] + N-(2-Formyl-3-Chlorophenyl) Anthranilic Acid [periplasm] → H+ [cytosol] + N-(2-Formyl-3-Chlorophenyl) Anthranilic Acid [cytosol]. Glucuronate transport in via proton symport N-(2-Formyl-3-Chlorophenyl) Anthranilic Acid, periplasmatic, no gene assigned.
- Tolfenamic Acid M4A [extracellular space] ⇌ Tolfenamic Acid M4A [periplasm]. Tolfenamic Acid M4A diffusion extracellular to periplasm, no gene assigned.
- H+ [periplasm] + Tolfenamic Acid M4A [periplasm] → H+ [cytosol] + Tolfenamic Acid M4A [cytosol]. Glucuronate transport in via proton symport Tolfenamic Acid M4A, periplasmatic, no gene assigned.
- N-(2-Methyl-3- Chloro-4-Hydroxyphenyl)-Anthranilic Acid [extracellular space] ⇌ N-(2-Methyl-3- Chloro-4-Hydroxyphenyl)-Anthranilic Acid [periplasm]. N-(2-Methyl-3- Chloro-4-Hydroxyphenyl)-Anthranilic Acid  diffusion extracellular to periplasm, no gene assigned.
- H+ [periplasm] + N-(2-Methyl-3- Chloro-4-Hydroxyphenyl)-Anthranilic Acid [periplasm] → H+ [cytosol] + N-(2-Methyl-3- Chloro-4-Hydroxyphenyl)-Anthranilic Acid [cytosol]. Glucuronate transport in via proton symport N-(2-Methyl-3- Chloro-4-Hydroxyphenyl)-Anthranilic Acid, periplasmatic, no gene assigned.
- Tolfenamic Acid M5A [extracellular space] ⇌ Tolfenamic Acid M5A [periplasm]. Tolfenamic Acid M5A diffusion extracellular to periplasm, no gene assigned.
- H+ [periplasm] + Tolfenamic Acid M5A [periplasm] → H+ [cytosol] + Tolfenamic Acid M5A [cytosol]. Glucuronate transport in via proton symport Tolfenamic Acid M5A, periplasmatic, no gene assigned.
- Tolfenamic Acid M5B [extracellular space] ⇌ Tolfenamic Acid M5B [periplasm]. Tolfenamic Acid M5B diffusion extracellular to periplasm, no gene assigned.
- H+ [periplasm] + Tolfenamic Acid M5B [periplasm] → H+ [cytosol] + Tolfenamic Acid M5B [cytosol]. Glucuronate transport in via proton symport Tolfenamic Acid M5B, periplasmatic, no gene assigned.
- N-(2-Methyl-3-Chloro-5-Hydroxyphenyl)-Anthranilic Acid [extracellular space] ⇌ N-(2-Methyl-3-Chloro-5-Hydroxyphenyl)-Anthranilic Acid [periplasm]. N-(2-Methyl-3-Chloro-5-Hydroxyphenyl)-Anthranilic Acid  diffusion extracellular to periplasm, no gene assigned.
- H+ [periplasm] + N-(2-Methyl-3-Chloro-5-Hydroxyphenyl)-Anthranilic Acid [periplasm] → H+ [cytosol] + N-(2-Methyl-3-Chloro-5-Hydroxyphenyl)-Anthranilic Acid [cytosol]. Glucuronate transport in via proton symport N-(2-Methyl-3-Chloro-5-Hydroxyphenyl)-Anthranilic Acid, periplasmatic, no gene assigned.
- N-(2-Methyl-3-Chloro-5-Hydroxyphenyl)-Anthranilic Acid [cytosol] → N-(2-Methyl-3-Chloro-5-Hydroxyphenyl)-Anthranilic Acid [periplasm]. beta-glucuronidase reaction product export N-(2-Methyl-3-Chloro-5-Hydroxyphenyl)-Anthranilic Acid, periplasmatic, no gene assigned.
- N-(2-Carboxy-3-Chlorophenyl)-Anthranilic Acid [extracellular space] ⇌ N-(2-Carboxy-3-Chlorophenyl)-Anthranilic Acid [periplasm]. N-(2-Carboxy-3-Chlorophenyl)-Anthranilic Acid  diffusion extracellular to periplasm, no gene assigned.
- H+ [periplasm] + N-(2-Carboxy-3-Chlorophenyl)-Anthranilic Acid [periplasm] → H+ [cytosol] + N-(2-Carboxy-3-Chlorophenyl)-Anthranilic Acid [cytosol]. Glucuronate transport in via proton symport N-(2-Carboxy-3-Chlorophenyl)-Anthranilic Acid, periplasmatic, no gene assigned.
- N-(2-Methyl-3-Chloro-4-Metoxyphenyl)-Anthranilic Acid [extracellular space] ⇌ N-(2-Methyl-3-Chloro-4-Metoxyphenyl)-Anthranilic Acid [periplasm]. N-(2-Methyl-3-Chloro-4-Metoxyphenyl)-Anthranilic Acid  diffusion extracellular to periplasm, no gene assigned.
- H+ [periplasm] + N-(2-Methyl-3-Chloro-4-Metoxyphenyl)-Anthranilic Acid [periplasm] → H+ [cytosol] + N-(2-Methyl-3-Chloro-4-Metoxyphenyl)-Anthranilic Acid [cytosol]. Glucuronate transport in via proton symport N-(2-Methyl-3-Chloro-4-Metoxyphenyl)-Anthranilic Acid, periplasmatic, no gene assigned.
- Tolfenamic Acid [cytosol] → Tolfenamic Acid [periplasm]. beta-glucuronidase reaction product export Tolfenamic Acid, periplasmatic, no gene assigned.
- Tolfenamic Acid [extracellular space] ⇌ Tolfenamic Acid [periplasm]. Tolfenamic Acid diffusion extracellular to periplasm, no gene assigned.
- Telmisartan Glucuronide [extracellular space] ⇌ Telmisartan Glucuronide [periplasm]. Telmisartan Glucuronide diffusion extracellular to periplasm, no gene assigned.
- H+ [periplasm] + Telmisartan Glucuronide [periplasm] → H+ [cytosol] + Telmisartan Glucuronide [cytosol]. Glucuronate transport in via proton symport Telmisartan Glucuronide, periplasmatic, no gene assigned.
- Telmisartan [cytosol] → Telmisartan [periplasm]. beta-glucuronidase reaction product export Telmisartan, periplasmatic, no gene assigned.
- Telmisartan [extracellular space] ⇌ Telmisartan [periplasm]. Telmisartan diffusion extracellular to periplasm, no gene assigned.
- thiomethyl-conjugate-acetaminophen [cytosol] → thiomethyl-conjugate-acetaminophen [periplasm]. beta-glucuronidase reaction product export thiomethyl-conjugate-acetaminophen, periplasmatic, no gene assigned.
- thiomethyl-conjugate-acetaminophen [extracellular space] ⇌ thiomethyl-conjugate-acetaminophen [periplasm]. thiomethyl-conjugate-acetaminophen diffusion extracellular to periplasm, no gene assigned.
- Trimethylamine N-oxide [extracellular space] ⇌ Trimethylamine N-oxide [periplasm]. Trimethylamine N-oxide diffusion extracellular to periplasm, no gene assigned.
- trimethylamine [extracellular space] ⇌ trimethylamine [periplasm]. trimethylamine diffusion extracellular to periplasm, no gene assigned.
- Tolcapone N-Acetyl Amino Glucuronide [extracellular space] ⇌ Tolcapone N-Acetyl Amino Glucuronide [periplasm]. Tolcapone N-Acetyl Amino Glucuronide diffusion extracellular to periplasm, no gene assigned.
- H+ [periplasm] + Tolcapone N-Acetyl Amino Glucuronide [periplasm] → H+ [cytosol] + Tolcapone N-Acetyl Amino Glucuronide [cytosol]. Glucuronate transport in via proton symport Tolcapone N-Acetyl Amino Glucuronide, periplasmatic, no gene assigned.
- Tolcapone N-Acetyl Amino Metabolite [cytosol] → Tolcapone N-Acetyl Amino Metabolite [periplasm]. beta-glucuronidase reaction product export Tolcapone N-Acetyl Amino Metabolite, periplasmatic, no gene assigned.
- Tolcapone N-Acetyl Amino Metabolite [extracellular space] ⇌ Tolcapone N-Acetyl Amino Metabolite [periplasm]. Tolcapone N-Acetyl Amino Metabolite diffusion extracellular to periplasm, no gene assigned.
- Tolcapone Amine Glucuronide [extracellular space] ⇌ Tolcapone Amine Glucuronide [periplasm]. Tolcapone Amine Glucuronide diffusion extracellular to periplasm, no gene assigned.
- H+ [periplasm] + Tolcapone Amine Glucuronide [periplasm] → H+ [cytosol] + Tolcapone Amine Glucuronide [cytosol]. Glucuronate transport in via proton symport Tolcapone Amine Glucuronide, periplasmatic, no gene assigned.
- Tolcapone Amine Derivative [cytosol] → Tolcapone Amine Derivative [periplasm]. beta-glucuronidase reaction product export Tolcapone Amine Derivative, periplasmatic, no gene assigned.
- Tolcapone Amine Derivative [extracellular space] ⇌ Tolcapone Amine Derivative [periplasm]. Tolcapone Amine Derivative diffusion extracellular to periplasm, no gene assigned.
- Tolcapone 3-Beta-D-Glucuronide [extracellular space] ⇌ Tolcapone 3-Beta-D-Glucuronide [periplasm]. Tolcapone 3-Beta-D-Glucuronide diffusion extracellular to periplasm, no gene assigned.
- H+ [periplasm] + Tolcapone 3-Beta-D-Glucuronide [periplasm] → H+ [cytosol] + Tolcapone 3-Beta-D-Glucuronide [cytosol]. Glucuronate transport in via proton symport Tolcapone 3-Beta-D-Glucuronide, periplasmatic, no gene assigned.
- Tolcapone [cytosol] → Tolcapone [periplasm]. beta-glucuronidase reaction product export Tolcapone?Ñ?è, periplasmatic, no gene assigned.
- Tolcapone [extracellular space] ⇌ Tolcapone [periplasm]. Tolcapone?Ñ?è diffusion extracellular to periplasm, no gene assigned.
- Tempol Hydroxylamine [cytosol] → Tempol Hydroxylamine [periplasm]. beta-glucuronidase reaction product export Tempol Hydroxylamine, periplasmatic, no gene assigned.
- Tempol Hydroxylamine [extracellular space] ⇌ Tempol Hydroxylamine [periplasm]. Tempol Hydroxylamine diffusion extracellular to periplasm, no gene assigned.
- Tempol 1-O-Glucuronide And 4-O-Glucoside [extracellular space] ⇌ Tempol 1-O-Glucuronide And 4-O-Glucoside [periplasm]. Tempol 1-O-Glucuronide And 4-O-Glucoside diffusion extracellular to periplasm, no gene assigned.
- H+ [periplasm] + Tempol 1-O-Glucuronide And 4-O-Glucoside [periplasm] → H+ [cytosol] + Tempol 1-O-Glucuronide And 4-O-Glucoside [cytosol]. Glucuronate transport in via proton symport Tempol 1-O-Glucuronide And 4-O-Glucoside, periplasmatic, no gene assigned.
- Tempol 4-O-Glucuronide [extracellular space] ⇌ Tempol 4-O-Glucuronide [periplasm]. Tempol 4-O-Glucuronide diffusion extracellular to periplasm, no gene assigned.
- H+ [periplasm] + Tempol 4-O-Glucuronide [periplasm] → H+ [cytosol] + Tempol 4-O-Glucuronide [cytosol]. Glucuronate transport in via proton symport Tempol 4-O-Glucuronide, periplasmatic, no gene assigned.
- Tempol 4-O-Glucoside [cytosol] → Tempol 4-O-Glucoside [periplasm]. beta-glucuronidase reaction product export Tempol 4-O-Glucoside, periplasmatic, no gene assigned.
- Tempol 4-O-Glucoside [extracellular space] ⇌ Tempol 4-O-Glucoside [periplasm]. Tempol 4-O-Glucoside diffusion extracellular to periplasm, no gene assigned.
- Trehalose [extracellular space] ⇌ Trehalose [periplasm]. Trehalose diffusion extracellular to periplasm, no gene assigned.
- Phosphoenolpyruvate [cytosol] + Trehalose [periplasm] → Pyruvate [cytosol] + alpha,alpha-Trehalose 6-phosphate [cytosol]. trehalose transport via PEP:Pyr PTS, periplasmatic (EC 2.7.1.69), no gene assigned.
- L-tryptophan [extracellular space] ⇌ L-tryptophan [periplasm]. L-tryptophan diffusion extracellular to periplasm, no gene assigned.
- H+ [periplasm] + L-tryptophan [periplasm] ⇌ H+ [cytosol] + L-tryptophan [cytosol]. L-tryptophan reversible transport via proton symport, periplasmatic, no gene assigned.
- thiomethyl-sulphoxide-acetaminophen-glucuronide [extracellular space] ⇌ thiomethyl-sulphoxide-acetaminophen-glucuronide [periplasm]. thiomethyl-sulphoxide-acetaminophen-glucuronide diffusion extracellular to periplasm, no gene assigned.
- H+ [periplasm] + thiomethyl-sulphoxide-acetaminophen-glucuronide [periplasm] → H+ [cytosol] + thiomethyl-sulphoxide-acetaminophen-glucuronide [cytosol]. Glucuronate transport in via proton symport thiomethyl-sulphoxide-acetaminophen-glucuronide, periplasmatic, no gene assigned.
- thiosulfate(2-) [extracellular space] ⇌ thiosulfate(2-) [periplasm]. thiosulfate(2-) diffusion extracellular to periplasm, no gene assigned.
- ATP [cytosol] + H2O [cytosol] + thiosulfate(2-) [periplasm] → ADP [cytosol] + H+ [cytosol] + phosphate [cytosol] + thiosulfate(2-) [cytosol]. thiosulfate transport via ABC system, periplasmatic (EC 3.6.3.25), no gene assigned.
- tetradecanoate (n-C14:0) [extracellular space] ⇌ tetradecanoate (n-C14:0) [periplasm]. tetradecanoate (n-C14:0) diffusion extracellular to periplasm, no gene assigned.
- H+ [periplasm] + tetradecanoate (n-C14:0) [periplasm] → H+ [cytosol] + tetradecanoate (n-C14:0) [cytosol]. Tetradecanoate transport via proton symport, periplasmatic, no gene assigned.
- L-tyrosine [extracellular space] ⇌ L-tyrosine [periplasm]. L-tyrosine diffusion extracellular to periplasm, no gene assigned.
- H+ [periplasm] + L-tyrosine [periplasm] ⇌ H+ [cytosol] + L-tyrosine [cytosol]. L-tyrosine reversible transport via proton symport, periplasmatic, no gene assigned.
- uracil [extracellular space] ⇌ uracil [periplasm]. uracil diffusion extracellular to periplasm, no gene assigned.
- H+ [periplasm] + uracil [periplasm] → H+ [cytosol] + uracil [cytosol]. uracil transport in via proton symport, periplasmatic, no gene assigned.
- Uridine [extracellular space] ⇌ Uridine [periplasm]. Uridine diffusion extracellular to periplasm, no gene assigned.
- H+ [periplasm] + Uridine [periplasm] ⇌ H+ [cytosol] + Uridine [cytosol]. Uridine Transport in via Proton Symport Reversible, periplasmatic, no gene assigned.
- Sodium [periplasm] + Uridine [periplasm] → Sodium [cytosol] + Uridine [cytosol]. Uridine Transport in via Sodium Symport, periplasmatic, no gene assigned.
- L-valine [extracellular space] ⇌ L-valine [periplasm]. L-valine diffusion extracellular to periplasm, no gene assigned.
- ATP [cytosol] + H2O [cytosol] + L-valine [periplasm] → ADP [cytosol] + H+ [cytosol] + phosphate [cytosol] + L-valine [cytosol]. L-valine transport via ABC system, periplasmatic, no gene assigned.
- H+ [periplasm] + L-valine [periplasm] ⇌ H+ [cytosol] + L-valine [cytosol]. L-valine reversible transport via proton symport, periplasmatic, no gene assigned.
- Xanthine [extracellular space] ⇌ Xanthine [periplasm]. Xanthine diffusion extracellular to periplasm, no gene assigned.
- H+ [periplasm] + Xanthine [periplasm] → H+ [cytosol] + Xanthine [cytosol]. xanthine transport in via proton symport, periplasmatic, no gene assigned.
- aldehydo-D-xylose [extracellular space] ⇌ aldehydo-D-xylose [periplasm]. aldehydo-D-xylose diffusion extracellular to periplasm, no gene assigned.
- ATP [cytosol] + H2O [cytosol] + aldehydo-D-xylose [periplasm] → ADP [cytosol] + H+ [cytosol] + phosphate [cytosol] + aldehydo-D-xylose [cytosol]. D-xylose transport via ABC system, periplasmatic, no gene assigned.
- aldehydo-D-xylose [periplasm] ⇌ aldehydo-D-xylose [cytosol]. D-Xylose Reversible Transport, periplasmatic, no gene assigned.
- Zinc [extracellular space] ⇌ Zinc [periplasm]. Zinc diffusion extracellular to periplasm, no gene assigned.
- ATP [cytosol] + H2O [cytosol] + Zinc [periplasm] → ADP [cytosol] + H+ [cytosol] + phosphate [cytosol] + Zinc [cytosol]. zinc transport via ABC system, periplasmatic (EC 3.6.3.5), no gene assigned.

Subsystem: Transport, periplasmatic